Phosphonate and phosphate metabolism in an organism or community that the file does not name
Subsystem of YT_bin_42_pep (JianfengLiu1/Biohydrogen_GEMs_iMeta), a genome-scale metabolic model of an organism or community that the file does not name. It holds 4 reactions and 1 gene.
The model file names no subsystems; reactions are grouped by the subsystem or pathway that their identifiers have in BiGG, VMH, KEGG or MetaCyc, so a group may be only a fragment of its pathway.

1. PPPM
   3 H+ + Phosphoenolpyruvate <=> 3-Phosphonopyruvate  (cytosol)

2. P3PCL
   3-Phosphonopyruvate <=> Phosphonoacetaldehyde + CO2 + 2 H+  (cytosol)

3. PHHL2
   Phosphonoacetaldehyde + H2O + H+ + Nicotinamide adenine dinucleotide => Nicotinamide adenine dinucleotide - reduced + Phosphonoacetate  (cytosol)
   Genes: YT_bin_42_GM001431

4. PHHL
   H2O + Phosphonoacetate <=> Acetate + 3 H+ + Phosphate  (cytosol)